One subsystem of Path2Models BMID000000142463, a genome-scale metabolic model of Wolbachia endosymbiont of Drosophila simulans wHa: 16 reactions and 24 genes.
The model assigns no subsystems; reactions are grouped by the KEGG pathway of their KEGG reaction, so a group may be only a fragment of its pathway. Arrows are two-way because the pipeline did not curate directions.

1. Succinate:CoA ligase (ADP-forming), EC 6.2.1.4, 6.2.1.5
   ADP + phosphate + succinyl-CoA(5-) ⇌ CoA + succinate(2-) + ATP  (intracellular)
   Genes: wHa_10100 or wHa_10110
   KEGG R00405

2. Succinate:(acceptor) oxidoreductase, EC 1.3.5.1, 1.3.99.1
   H(+) + succinate(2-) + FAD ⇌ H(+) + FADH2 + fumarate(2-)  (intracellular)
   Genes: wHa_03380 or wHa_06170 or wHa_10200 or wHa_10210
   KEGG R00408

3. (S)-malate hydro-lyase (fumarate-forming), EC 4.2.1.2
   H2O + fumarate(2-) ⇌ (S)-malate  (intracellular)
   Genes: wHa_02880
   KEGG R01082

4. (S)-malate:NAD+ oxidoreductase, EC 1.1.1.299, 1.1.1.37, 1.1.1.38
   H(+) + NADH(2-) + oxaloacetate ⇌ NAD(+) + (S)-malate  (intracellular)
   Genes: wHa_09390
   KEGG R00342

5. succinyl-CoA:malate CoA-transferase, EC 2.8.3.-
   succinyl-CoA(5-) + (S)-malate ⇌ (S)-malyl-CoA + succinate(2-)  (intracellular)
   Genes: wHa_10100 or wHa_10110
   KEGG R00406

6. isocitrate hydro-lyase (cis-aconitate-forming), EC 4.2.1.3
   H2O + cis-aconitate(3-) ⇌ isocitrate(3-)  (intracellular)
   Genes: wHa_01260
   KEGG R01900

7. Isocitrate:NADP+ oxidoreductase (decarboxylating), EC 1.1.1.42
   CO(2) + 2-oxoglutarate + NADPH ⇌ NADP(+) + isocitrate(3-)  (intracellular)
   Genes: wHa_06700
   KEGG R00267

8. 5,10-methylenetetrahydrofolate:NADP+ oxidoreductase, EC 1.5.1.5
   (6R)-5,10-methylenetetrahydrofolate + NADP(+) ⇌ (6R)-5,10-methenyltetrahydrofolate + NADPH  (intracellular)
   Genes: wHa_04440
   KEGG R01220

9. 5,10-Methenyltetrahydrofolate 5-hydrolase (decyclizing), EC 3.5.4.9, 6.3.4.3
   H2O + (6R)-5,10-methenyltetrahydrofolate ⇌ H(+) + 10-formyltetrahydrofolate(2-)  (intracellular)
   Genes: wHa_04440
   KEGG R01655

10. Formate:tetrahydrofolate ligase (ADP-forming), EC 3.5.4.9, 6.3.4.3
   ATP + formate + (6S)-5,6,7,8-tetrahydrofolate ⇌ 10-formyltetrahydrofolate(2-) + ADP + phosphate  (intracellular)
   Genes: wHa_06480 or wHa_07480
   KEGG R00943

11. citrate hydro-lyase (cis-aconitate-forming), EC 4.2.1.3, 4.2.1.4
   H2O + cis-aconitate(3-) ⇌ citrate  (intracellular)
   Genes: wHa_01260
   KEGG R01325

12. acetyl-CoA:oxaloacetate C-acetyltransferase [(pro-S)-carboxymethyl-forming, ADP-phosphorylating], EC 2.3.3.8, 4.1.3.6
   CoA + citrate + ATP ⇌ acetyl-CoA(4-) + oxaloacetate + ADP + phosphate  (intracellular)
   Genes: wHa_09630
   KEGG R00352

13. pyruvate:ferredoxin 2-oxidoreductase (CoA-acetylating), EC 1.2.7.-, 1.2.7.1
   H(+) + CO(2) + reduced ferredoxin + acetyl-CoA(4-) ⇌ CoA + oxidized ferredoxin + pyruvate  (intracellular)
   Genes: wHa_03060 or wHa_04100 or wHa_05270 or wHa_06370 or wHa_09830
   KEGG R01196

14. 2-oxoglutarate:ferredoxin oxidoreductase (decarboxylating), EC 1.2.7.3
   2 H(+) + CO(2) + 2 reduced ferredoxin + succinyl-CoA(5-) ⇌ CoA + 2 oxidized ferredoxin + 2-oxoglutarate  (intracellular)
   Genes: wHa_04330 or wHa_05270 or wHa_06370 or wHa_10900
   KEGG R01197

15. ATP:pyruvate,phosphate phosphotransferase, EC 2.7.9.1
   pyruvate + ATP + phosphate ⇌ H(+) + diphosphate(3-) + AMP + phosphoenolpyruvate  (intracellular)
   Genes: wHa_05870
   KEGG R00206

16. Propanoyl-CoA:carbon-dioxide ligase (ADP-forming), EC 6.4.1.3
   H(+) + (S)-methylmalonyl-CoA(5-) + ADP + phosphate ⇌ ATP + bicarbonate + propionyl-CoA(4-)  (intracellular)
   Genes: wHa_03960 or wHa_09660
   KEGG R01859

Genes: wHa_10100, wHa_10110, wHa_02880, wHa_01260, wHa_09390, wHa_03960, wHa_09660, wHa_06700, wHa_05870, wHa_03380, wHa_06170, wHa_10200, wHa_10210, wHa_04440, wHa_06480, wHa_07480, wHa_03060, wHa_04100, wHa_05270, wHa_06370, wHa_09830, wHa_09630, wHa_04330, wHa_10900

Subsystem: Carbon fixation pathways in prokaryotes